Lipoic acid metabolism - Sporosarcina sp. PTS2304
KEGG pathway spos00785
Organism: Sporosarcina sp. PTS2304 (Prokaryotes > Bacteria > Bacilli > Sporosarcina)
The steps and any description are KEGG's general ones. This genome's genes are matched to them by orthology.
Only part of this genome's gene assignments is listed here.
Class: Metabolism > Metabolism of cofactors and vitamins

[Pyruvate oxidation, pyruvate => acetyl-CoA (module M00307, complete in this genome)]
1) Pyruvate + Thiamin diphosphate => 2-(alpha-Hydroxyethyl)thiamine diphosphate. Pyruvate + Thiamin diphosphate <=> 2-(alpha-Hydroxyethyl)thiamine diphosphate + CO2 (R00014, EC 1.2.4.1). Catalysed by pyruvate dehydrogenase E1 component subunit alpha: pdhA (DV702_01885); pyruvate dehydrogenase E1 component subunit beta: DV702_01890.
2) 2-(alpha-Hydroxyethyl)thiamine diphosphate + Enzyme N6-(lipoyl)lysine <=> [Dihydrolipoyllysine-residue acetyltransferase] S-acetyldihydrolipoyllysine + Thiamin diphosphate (R03270, EC 1.2.4.1). Catalysed by pyruvate dehydrogenase E1 component subunit alpha: pdhA; pyruvate dehydrogenase E1 component subunit beta: DV702_01890.
3) [Dihydrolipoyllysine-residue acetyltransferase] S-acetyldihydrolipoyllysine => Acetyl-CoA + Enzyme N6-(dihydrolipoyl)lysine. Acetyl-CoA + Enzyme N6-(dihydrolipoyl)lysine <=> CoA + [Dihydrolipoyllysine-residue acetyltransferase] S-acetyldihydrolipoyllysine (R02569, EC 2.3.1.12). Catalysed by pyruvate dehydrogenase E2 component (dihydrolipoyllysine-residue acetyltransferase): DV702_01895.
  Alternative to steps 1-3: Pyruvate => Acetyl-CoA. Pyruvate + CoA + NAD+ <=> Acetyl-CoA + CO2 + NADH + H+ (R00209, EC 1.2.1.104). Catalysed by pyruvate dehydrogenase E1 component subunit alpha: pdhA; pyruvate dehydrogenase E1 component subunit beta: DV702_01890; dihydrolipoyl dehydrogenase: lpdA (DV702_01900), lpdA (DV702_04625); pyruvate dehydrogenase E2 component (dihydrolipoyllysine-residue acetyltransferase): DV702_01895.
4) Enzyme N6-(dihydrolipoyl)lysine <=> Enzyme N6-(lipoyl)lysine. Enzyme N6-(dihydrolipoyl)lysine + NAD+ <=> Enzyme N6-(lipoyl)lysine + NADH + H+ (R07618, EC 1.8.1.4). Catalysed by dihydrolipoyl dehydrogenase: lpdA.

[Glycine cleavage system (module M00621, partly present)]
1) Glycine + Lipoylprotein => [Protein]-S8-aminomethyldihydrolipoyllysine + CO2. Reaction R03425.
2) [Protein]-S8-aminomethyldihydrolipoyllysine + Tetrahydrofolate <=> Dihydrolipoylprotein + 5,10-Methylenetetrahydrofolate + Ammonia (R04125, EC 2.1.2.10). Catalysed by glycine cleavage system T protein (aminomethyltransferase): gcvT (DV702_04310).
3) Dihydrolipoylprotein <=> Lipoylprotein. Dihydrolipoylprotein + NAD+ <=> Lipoylprotein + NADH + H+ (R03815, EC 1.8.1.4). Catalysed by dihydrolipoyl dehydrogenase: lpdA.
4) From the substrate of step 2: Glycine + Tetrahydrofolate => Ammonia + 5,10-Methylenetetrahydrofolate. Glycine + Tetrahydrofolate + NAD+ <=> 5,10-Methylenetetrahydrofolate + Ammonia + CO2 + NADH + H+ (R01221, EC 1.4.1.27). Catalysed by dihydrolipoyl dehydrogenase: lpdA; glycine cleavage system T protein (aminomethyltransferase): gcvT; glycine cleavage system H protein: gcvH (DV702_08280).

[Lipoic acid biosynthesis, plants and bacteria, octanoyl-ACP => dihydrolipoyl-E2/H (module M00881, partly present)]
1) Octanoyl-[acp] => [Lipoyl-carrier protein E2]-N6-octanoyl-L-lysine. Reaction R12427.
2) [Lipoyl-carrier protein E2]-N6-octanoyl-L-lysine => Enzyme N6-(dihydrolipoyl)lysine. [Lipoyl-carrier protein E2]-N6-octanoyl-L-lysine + [Fe-S] cluster scaffold protein carrying a [4Fe-4S]2+ cluster + 2 S-Adenosyl-L-methionine + 2 Reduced [2Fe-2S] ferredoxin + 8 H+ <=> Enzyme N6-(dihydrolipoyl)lysine + [Fe-S] cluster scaffold protein + 2 Hydrogen sulfide + 4 Fe2+ + 2 L-Methionine + 2 5'-Deoxyadenosine + 2 Oxidized [2Fe-2S] ferredoxin (R12423, EC 2.8.1.8). Catalysed by lipoyl synthase: lipA (DV702_08135).
3) From the substrate of step 1: Octanoyl-[acp] => [Glycine cleavage system H]-N6-octanoyl-L-lysine. Reaction R12428.
4) [Glycine cleavage system H]-N6-octanoyl-L-lysine => Dihydrolipoylprotein. [Glycine cleavage system H]-N6-octanoyl-L-lysine + [Fe-S] cluster scaffold protein carrying a [4Fe-4S]2+ cluster + 2 S-Adenosyl-L-methionine + 2 Reduced [2Fe-2S] ferredoxin + 8 H+ <=> Dihydrolipoylprotein + [Fe-S] cluster scaffold protein + 2 Hydrogen sulfide + 4 Fe2+ + 2 L-Methionine + 2 5'-Deoxyadenosine + 2 Oxidized [2Fe-2S] ferredoxin (R12424, EC 2.8.1.8). Catalysed by lipoyl synthase: lipA.

[Further reactions]
  Links Enzyme N6-(dihydrolipoyl)lysine + 2-Methylpropanoyl-CoA and [Dihydrolipoyllysine-residue (2-methylpropanoyl)transferase] S-(2-methylpropanoyl)dihydrolipoyllysine. 2-Methylpropanoyl-CoA + Enzyme N6-(dihydrolipoyl)lysine <=> CoA + [Dihydrolipoyllysine-residue (2-methylpropanoyl)transferase] S-(2-methylpropanoyl)dihydrolipoyllysine (R02662, EC 2.3.1.168). Catalysed by 2-oxoisovalerate dehydrogenase E2 component (dihydrolipoyl transacylase): DV702_04640.
  Links Enzyme N6-(dihydrolipoyl)lysine + (S)-2-Methylbutanoyl-CoA and [Dihydrolipoyllysine-residue (2-methylpropanoyl)transferase] S-(2-methylbutanoyl)dihydrolipoyllysine. (S)-2-Methylbutanoyl-CoA + Enzyme N6-(dihydrolipoyl)lysine <=> CoA + [Dihydrolipoyllysine-residue (2-methylpropanoyl)transferase] S-(2-methylbutanoyl)dihydrolipoyllysine (R03174, EC 2.3.1.168). Catalysed by 2-oxoisovalerate dehydrogenase E2 component (dihydrolipoyl transacylase): DV702_04640.
  Links Enzyme N6-(dihydrolipoyl)lysine + 3-Methylbutanoyl-CoA and [Dihydrolipoyllysine-residue (2-methylpropanoyl)transferase] S-(3-methylbutanoyl)dihydrolipoyllysine. 3-Methylbutanoyl-CoA + Enzyme N6-(dihydrolipoyl)lysine <=> CoA + [Dihydrolipoyllysine-residue (2-methylpropanoyl)transferase] S-(3-methylbutanoyl)dihydrolipoyllysine (R04097, EC 2.3.1.168). Catalysed by 2-oxoisovalerate dehydrogenase E2 component (dihydrolipoyl transacylase): DV702_04640.
  2-Oxoglutarate + Thiamin diphosphate => 3-Carboxy-1-hydroxypropyl-ThPP. 2-Oxoglutarate + Thiamin diphosphate <=> 3-Carboxy-1-hydroxypropyl-ThPP + CO2 (R00621, EC 1.2.4.2). Catalysed by 2-oxoglutarate dehydrogenase E1 component: DV702_05260.
  3-Carboxy-1-hydroxypropyl-ThPP + Enzyme N6-(lipoyl)lysine <=> [Dihydrolipoyllysine-residue succinyltransferase] S-succinyldihydrolipoyllysine + Thiamin diphosphate (R03316, EC 1.2.4.2). Catalysed by 2-oxoglutarate dehydrogenase E1 component: DV702_05260.
  Links Thiamin diphosphate + 3-Methyl-2-oxobutanoic acid and 2-Methyl-1-hydroxypropyl-ThPP. 3-Methyl-2-oxobutanoic acid + Thiamin diphosphate <=> 2-Methyl-1-hydroxypropyl-ThPP + CO2 (R07599, EC 1.2.4.4). Catalysed by 2-oxoisovalerate dehydrogenase E1 component subunit beta: DV702_04635.
  Links 2-Methyl-1-hydroxypropyl-ThPP + Enzyme N6-(lipoyl)lysine and Thiamin diphosphate + [Dihydrolipoyllysine-residue (2-methylpropanoyl)transferase] S-(2-methylpropanoyl)dihydrolipoyllysine. 2-Methyl-1-hydroxypropyl-ThPP + Enzyme N6-(lipoyl)lysine <=> [Dihydrolipoyllysine-residue (2-methylpropanoyl)transferase] S-(2-methylpropanoyl)dihydrolipoyllysine + Thiamin diphosphate (R07600, EC 1.2.4.4). Catalysed by 2-oxoisovalerate dehydrogenase E1 component subunit beta: DV702_04635.
  Links Thiamin diphosphate + 4-Methyl-2-oxopentanoate and 3-Methyl-1-hydroxybutyl-ThPP. 4-Methyl-2-oxopentanoate + Thiamin diphosphate <=> 3-Methyl-1-hydroxybutyl-ThPP + CO2 (R07601, EC 1.2.4.4). Catalysed by 2-oxoisovalerate dehydrogenase E1 component subunit beta: DV702_04635.
  Links 3-Methyl-1-hydroxybutyl-ThPP + Enzyme N6-(lipoyl)lysine and Thiamin diphosphate + [Dihydrolipoyllysine-residue (2-methylpropanoyl)transferase] S-(3-methylbutanoyl)dihydrolipoyllysine. 3-Methyl-1-hydroxybutyl-ThPP + Enzyme N6-(lipoyl)lysine <=> [Dihydrolipoyllysine-residue (2-methylpropanoyl)transferase] S-(3-methylbutanoyl)dihydrolipoyllysine + Thiamin diphosphate (R07602, EC 1.2.4.4). Catalysed by 2-oxoisovalerate dehydrogenase E1 component subunit beta: DV702_04635.
  Links Thiamin diphosphate + (S)-3-Methyl-2-oxopentanoic acid and 2-Methyl-1-hydroxybutyl-ThPP. (S)-3-Methyl-2-oxopentanoic acid + Thiamin diphosphate <=> 2-Methyl-1-hydroxybutyl-ThPP + CO2 (R07603, EC 1.2.4.4). Catalysed by 2-oxoisovalerate dehydrogenase E1 component subunit beta: DV702_04635.
  Links 2-Methyl-1-hydroxybutyl-ThPP + Enzyme N6-(lipoyl)lysine and Thiamin diphosphate + [Dihydrolipoyllysine-residue (2-methylpropanoyl)transferase] S-(2-methylbutanoyl)dihydrolipoyllysine. 2-Methyl-1-hydroxybutyl-ThPP + Enzyme N6-(lipoyl)lysine <=> [Dihydrolipoyllysine-residue (2-methylpropanoyl)transferase] S-(2-methylbutanoyl)dihydrolipoyllysine + Thiamin diphosphate (R07604, EC 1.2.4.4). Catalysed by 2-oxoisovalerate dehydrogenase E1 component subunit beta: DV702_04635.
  (R)-Lipoate => Lipoyl-AMP. ATP + (R)-Lipoate <=> Diphosphate + Lipoyl-AMP (R07770, EC 6.3.1.20). Catalysed by lipoate---protein ligase: DV702_00960.
  Octanoic acid => [Lipoyl-carrier protein E2]-N6-octanoyl-L-lysine. ATP + Octanoic acid + Lipoyl-carrier protein E2 <=> [Lipoyl-carrier protein E2]-N6-octanoyl-L-lysine + AMP + Diphosphate (R12429, EC 6.3.1.20). Catalysed by lipoate---protein ligase: DV702_00960.
  (R)-Lipoate => Lipoylprotein. ATP + (R)-Lipoate + Glycine cleavage system H <=> Lipoylprotein + AMP + Diphosphate (R12433, EC 6.3.1.20). Catalysed by lipoate---protein ligase: DV702_00960.
  Dihydrolipoate => Dihydrolipoyl-AMP. ATP + Dihydrolipoate <=> Dihydrolipoyl-AMP + Diphosphate (R12434). Catalysed by lipoate---protein ligase: DV702_00960.
  (R)-Lipoate => Enzyme N6-(lipoyl)lysine. ATP + (R)-Lipoate + Lipoyl-carrier protein E2 <=> Enzyme N6-(lipoyl)lysine + AMP + Diphosphate (R12449, EC 6.3.1.20). Catalysed by lipoate---protein ligase: DV702_00960.

[Modules complete in this genome]
  Pyruvate oxidation, pyruvate => acetyl-CoA (M00307)
  Lipoic acid biosynthesis, animals and bacteria, octanoyl-ACP => dihydrolipoyl-H => dihydrolipoyl-E2 (M00883)
